EMBL GEMs Pseudomonas mendocina ymp: Valine, leucine and isoleucine degradation
Organism: Pseudomonas mendocina ymp
4 reactions and 3 genes.
The model file names no subsystems; reactions are grouped by the subsystem or pathway that their identifiers have in BiGG, VMH, KEGG or MetaCyc, so a group may be only a fragment of its pathway.

- H2O + 2-Methylprop-2-enoyl-CoA → (S)-3-Hydroxyisobutyryl-CoA in the cytosol. 3-hydroxyacyl-CoA dehydratase (3-hydroxyisobutyryl-CoA) (mitochondria) (EC 4.2.1.17), no gene assigned.
- H2O + Trans-2-Methylbut-2-enoyl-CoA ⇌ (S)-3-Hydroxy-2-methylbutyryl-CoA in the cytosol. 2 Methylprop 2 enoyl CoA  2 Methylbut 2 enoyl CoA (EC 4.2.1.17), encoded by WP_003245646.1.
- NAD+ + (S)-3-Hydroxy-2-methylbutyryl-CoA ⇌ H+ + NADH + 2-Methyl-3-acetoacetyl-CoA in the cytosol. 3 hydroxyacyl CoA dehydrogenase  2 Methylacetoacetyl CoA (EC 1.1.1.35), no gene assigned.
- CoA + 2-Methyl-3-acetoacetyl-CoA → Acetyl-CoA + Propanoyl-CoA in the cytosol. 2-Methylacetyl-CoA thiolase (EC 2.3.1.9), encoded by WP_012019337.1 or WP_012019572.1.